Model Exported from COBRA Toolbox (emilpaulitz/PCM): cytokinin biosynthesis
Organism: an organism or community that the file does not name
9 reactions and 1 gene.

1. dimethylallyl-diphosphate:ATP dimethylallyltransferase (R08051), EC 2.5.1.112
   Adenosine 5-triphosphate + 4 H+, proton + Dimethylallyl_diphosphate + 0.885201 prot_G00283 => Diphosphate, Pyrophosphate + N6-Prenyladenosine 5'-triphosphate  (chloroplast)
   Genes: ATTsu_0_1G33140
   Rhea 36331, 36332; KEGG R08051; MetaNetX MNXR111632

2. dimethylallyl-diphosphate:ADP dimethylallyltransferase (R08052), EC 2.5.1.112
   Adenosine 5-diphosphate + 3 H+, proton + Dimethylallyl_diphosphate + 0.826786 prot_G00283 => Diphosphate, Pyrophosphate + N6-Prenyladenosine 5'-diphosphate  (chloroplast)
   Genes: ATTsu_0_1G33140
   Rhea 36327, 36328; KEGG R08052; MetaNetX MNXR111633

3. isopentenyladenosine-5'-diphosphate,NADPH---hemoprotein reductase:oxygen oxidoreductase (trans-zeatin-riboside-diphosphate-forming) (R08054), EC 1.14.13.-
   O2, oxygen + H+, proton + [Reduced NADPH---hemoprotein reductase] + N6-Prenyladenosine 5'-diphosphate + 0.447799 prot_standard => H2O, water + [Oxidized NADPH---hemoprotein reductase] + trans-Zeatin riboside diphosphate  (chloroplast)
   KEGG R08054; MetaNetX MNXR111635

4. isopentenyladenosine-5'-diphosphate,NADPH---hemoprotein reductase:oxygen oxidoreductase (trans-zeatin-riboside-diphosphate-forming) (reversible) (R08054_REV), EC 1.14.13.-
   H2O, water + [Oxidized NADPH---hemoprotein reductase] + trans-Zeatin riboside diphosphate + 0.447799 prot_standard => O2, oxygen + H+, proton + [Reduced NADPH---hemoprotein reductase] + N6-Prenyladenosine 5'-diphosphate  (chloroplast)
   KEGG R08054; MetaNetX MNXR111635

5. trans-Zeatin riboside diphosphate dephosphorylation (reversible) (R08064_REV)
   Orthophosphate + 2 H+, proton + trans-Zeatin riboside monophosphate + 0.447799 prot_standard => H2O, water + trans-Zeatin riboside diphosphate  (chloroplast)
   KEGG R08064; MetaNetX MNXR111645

6. trans-Zeatin riboside diphosphate dephosphorylation (R08064)
   H2O, water + trans-Zeatin riboside diphosphate + 0.447799 prot_standard => Orthophosphate + 2 H+, proton + trans-Zeatin riboside monophosphate  (chloroplast)
   KEGG R08064; MetaNetX MNXR111645

7. trans-Zeatin riboside monophosphate dephosphorylation (reversible) (R08070_REV)
   Orthophosphate + 2 H+, proton + trans-Zeatin riboside + 0.447799 prot_standard => H2O, water + trans-Zeatin riboside monophosphate  (chloroplast)
   KEGG R08070; MetaNetX MNXR139587

8. trans-Zeatin riboside monophosphate dephosphorylation (R08070)
   H2O, water + trans-Zeatin riboside monophosphate + 0.447799 prot_standard => Orthophosphate + 2 H+, proton + trans-Zeatin riboside  (chloroplast)
   KEGG R08070; MetaNetX MNXR139587

9. trans-zeatin riboside transporter, precursor for zeatin/cytokininin production (Tr_tZrib)
   trans-Zeatin riboside [chloroplast] => trans-Zeatin riboside [cytosol]